KBase model GCF_000299355.1: Reactions with no subsystem (part 2 of 2)
Organism: Gottschalkia acidurici 9a
221 reactions and 166 genes.

- Malonyl-acyl-carrierprotein- + 4-methyl-hexanoyl-ACP -> CO2 + ACP + 6-methyl-3-oxo-octanoyl-ACP in the cytosol. 4-methyl-hexanoyl-ACP:malonyl-[acyl-carrier-protein] C-acyltransferase (decarboxylating) (EC 2.3.1.0), encoded by CURI_RS08185 and CURI_RS08160.
- NADPH + H+ + 6-methyl-3-oxo-octanoyl-ACP <-> NADP + 6-methyl-3-hydroxy-octanoyl-ACP in the cytosol. 6-methyl-3-oxo-octanoyl-ACP:NADP+ oxidoreductase (EC 1.1.1.0), encoded by CURI_RS11725 and CURI_RS05690 and CURI_RS09495 and CURI_RS10055 and CURI_RS05025 and CURI_RS08170.
- 6-methyl-3-hydroxy-octanoyl-ACP -> H2O + 6-methyl-trans-oct-2-enoyl-ACP in the cytosol. 6-methyl-3-hydroxy-octanoyl-ACP hydro-lyase (EC 4.2.1.0), no gene assigned.
- NADH + H+ + 6-methyl-trans-oct-2-enoyl-ACP -> NAD + 6-methyl-octanoyl-ACP in the cytosol. 6-methyl-trans-oct-2-enoyl-ACP:NAD+ oxidoreductase (A-specific) (EC 1.3.1.0), no gene assigned.
- Malonyl-acyl-carrierprotein- + 6-methyl-octanoyl-ACP -> CO2 + ACP + 8-methyl-3-oxo-decanoyl-ACP in the cytosol. 6-methyl-octanoyl-ACP:malonyl-[acyl-carrier-protein] C-acyltransferase (decarboxylating) (EC 2.3.1.0), encoded by CURI_RS08185 and CURI_RS08160.
- NADPH + H+ + 8-methyl-3-oxo-decanoyl-ACP <-> NADP + 8-methyl-3-hydroxy-decanoyl-ACP in the cytosol. 8-methyl-3-oxo-decanoyl-ACP:NADP+ oxidoreductase (EC 1.1.1.0), encoded by CURI_RS11725 and CURI_RS05690 and CURI_RS09495 and CURI_RS05025 and CURI_RS10055 and CURI_RS08170.
- 8-methyl-3-hydroxy-decanoyl-ACP -> H2O + 8-methyl-trans-dec-2-enoyl-ACP in the cytosol. 8-methyl-3-hydroxy-decanoyl-ACP hydro-lyase (EC 4.2.1.0), no gene assigned.
- NADH + H+ + 8-methyl-trans-dec-2-enoyl-ACP -> NAD + 8-methyl-decanoyl-ACP in the cytosol. 8-methyl-trans-dec-2-enoyl-ACP:NAD+ oxidoreductase (A-specific) (EC 1.3.1.0), no gene assigned.
- Malonyl-acyl-carrierprotein- + 8-methyl-decanoyl-ACP -> CO2 + ACP + 10-methyl-3-oxo-dodecanoyl-ACP in the cytosol. 8-methyl-decanoyl-ACP:malonyl-[acyl-carrier-protein] C-acyltransferase (decarboxylating) (EC 2.3.1.0), encoded by CURI_RS08185 and CURI_RS08160.
- NADPH + H+ + 10-methyl-3-oxo-dodecanoyl-ACP <-> NADP + 10-methyl-3-hydroxy-dodecanoyl-ACP in the cytosol. 10-methyl-3-oxo-dodecanoyl-ACP:NADP+ oxidoreductase (EC 1.1.1.0), encoded by CURI_RS11725 and CURI_RS05690 and CURI_RS09495 and CURI_RS05025 and CURI_RS10055 and CURI_RS08170.
- 10-methyl-3-hydroxy-dodecanoyl-ACP -> H2O + 10-methyl-trans-dodec-2-enoyl-ACP in the cytosol. 10-methyl-3-hydroxy-dodecanoyl-ACP hydro-lyase (EC 4.2.1.0), no gene assigned.
- NADH + H+ + 10-methyl-trans-dodec-2-enoyl-ACP -> NAD + 10-methyl-dodecanoyl-ACP in the cytosol. 10-methyl-trans-dodec-2-enoyl-ACP:NAD+ oxidoreductase (A-specific) (EC 1.3.1.0), no gene assigned.
- Malonyl-acyl-carrierprotein- + 10-methyl-dodecanoyl-ACP -> CO2 + ACP + 12-methyl-3-oxo-tetra-decanoyl-ACP in the cytosol. 10-methyl-dodecanoyl-ACP:malonyl-[acyl-carrier-protein] C-acyltransferase (decarboxylating) (EC 2.3.1.0), encoded by CURI_RS08185 and CURI_RS08160.
- NADPH + H+ + 12-methyl-3-oxo-tetra-decanoyl-ACP <-> NADP + 12-methyl-3-hydroxy-tetra-decanoyl-ACP in the cytosol. 12-methyl-3-oxo-tetra-decanoyl-ACP:NADP+ oxidoreductase (EC 1.1.1.0), encoded by CURI_RS11725 and CURI_RS05690 and CURI_RS09495 and CURI_RS10055 and CURI_RS05025 and CURI_RS08170.
- 12-methyl-3-hydroxy-tetra-decanoyl-ACP -> H2O + 12-methyl-trans-tetra-dec-2-enoyl-ACP in the cytosol. 12-methyl-3-hydroxy-tetra-decanoyl-ACP hydro-lyase (EC 4.2.1.0), no gene assigned.
- NADH + H+ + 12-methyl-trans-tetra-dec-2-enoyl-ACP -> NAD + 12-methyl-tetra-decanoyl-ACP in the cytosol. 12-methyl-trans-tetra-dec-2-enoyl-ACP:NAD+ oxidoreductase (A-specific) (EC 1.3.1.0), no gene assigned.
- Malonyl-acyl-carrierprotein- + 12-methyl-tetra-decanoyl-ACP -> CO2 + ACP + 14-methyl-3-oxo-hexa-decanoyl-ACP in the cytosol. 12-methyl-tetra-decanoyl-ACP:malonyl-[acyl-carrier-protein] C-acyltransferase (decarboxylating) (EC 2.3.1.0), encoded by CURI_RS08185 and CURI_RS08160.
- NADPH + H+ + 14-methyl-3-oxo-hexa-decanoyl-ACP <-> NADP + 14-methyl-3-hydroxy-hexa-decanoyl-ACP in the cytosol. 14-methyl-3-oxo-hexa-decanoyl-ACP:NADP+ oxidoreductase (EC 1.1.1.0), encoded by CURI_RS11725 and CURI_RS05690 and CURI_RS09495 and CURI_RS10055 and CURI_RS05025 and CURI_RS08170.
- 14-methyl-3-hydroxy-hexa-decanoyl-ACP -> H2O + 14-methyl-trans-hexa-dec-2-enoyl-ACP in the cytosol. 14-methyl-3-hydroxy-hexa-decanoyl-ACP hydro-lyase (EC 4.2.1.0), no gene assigned.
- NADH + H+ + 14-methyl-trans-hexa-dec-2-enoyl-ACP -> NAD + 14-methyl-hexa-decanoyl-ACP in the cytosol. 14-methyl-trans-hexa-dec-2-enoyl-ACP:NAD+ oxidoreductase (A-specific) (EC 1.3.1.0), no gene assigned.
- -> DNA replication in the cytosol. DNA replication, encoded by CURI_RS00005 and CURI_RS08145 and CURI_RS08435 and CURI_RS01550 and CURI_RS14290 and CURI_RS00030 and CURI_RS02200 and CURI_RS00035 and CURI_RS07100 and CURI_RS04230 and CURI_RS00485 and CURI_RS01555 and CURI_RS08055 and CURI_RS11675 and CURI_RS09205 and CURI_RS00555 and CURI_RS10130 and CURI_RS07105 and CURI_RS14880 and CURI_RS11890 and CURI_RS09025 and CURI_RS00010.
- H2O + gly-asp-L <-> Glycine + L-Aspartate in the cytosol. aminopeptidase (EC 3.4.13.18), encoded by (CURI_RS11215 and CURI_RS03850) or CURI_RS08825 or CURI_RS03995.
- H2O + Gly-Phe <-> Glycine + L-Phenylalanine in the cytosol. Gly-Phe aminopeptidase (EC 3.4.11.2), encoded by (CURI_RS11215 and CURI_RS03850) or CURI_RS08825 or CURI_RS03995.
- H2O + L-alanylglycine <-> Glycine + L-Alanine in the cytosol. aminopeptidase (EC 3.4.13.18), encoded by (CURI_RS11215 and CURI_RS03850) or CURI_RS08825 or CURI_RS03995.
- H2O + Gly-Tyr <-> Glycine + L-Tyrosine in the cytosol. Gly-Try aminopeptidase (EC 3.4.11.2), encoded by (CURI_RS11215 and CURI_RS03850) or CURI_RS08825 or CURI_RS03995.
- H2O + Gly-Gln <-> Glycine + L-Glutamine in the cytosol. aminopeptidase (EC 3.4.13.18), encoded by (CURI_RS11215 and CURI_RS03850) or CURI_RS08825 or CURI_RS03995.
- H2O + Gly-Cys <-> Glycine + L-Cysteine in the cytosol. Gly-Cys aminopeptidase (EC 3.4.11.2), encoded by (CURI_RS11215 and CURI_RS03850) or CURI_RS08825 or CURI_RS03995.
- H2O + gly-glu-L <-> L-Glutamate + Glycine in the cytosol. methionyl aminopeptidase, encoded by (CURI_RS11215 and CURI_RS03850) or CURI_RS08825 or CURI_RS03995.
- ATP + L-Glutamate + 10-Formyltetrahydrofolate -> ADP + Phosphate + H+ + 10-Formyl-THF-L-glutamate in the cytosol. 10-Formyltetrahydrofolate:L-glutamate ligase (ADP-forming) (EC 6.3.2.12, 6.3.2.17), encoded by CURI_RS04160. KEGG R01654.
- H2O + ala-L-glu-L <-> L-Glutamate + L-Alanine in the cytosol. methionyl aminopeptidase, encoded by (CURI_RS11215 and CURI_RS03850) or CURI_RS08825 or CURI_RS03995.
- 2-Oxoglutarate + 4-Hydroxy-L-glutamate <-> L-Glutamate + 4-Hydroxy-2-oxoglutarate in the cytosol. 4-Hydroxy-L-glutamate:2-oxoglutarate aminotransferase (EC 2.6.1.23), encoded by CURI_RS07685 and CURI_RS11615 and CURI_RS13590 and CURI_RS07255. KEGG R03266.
- H2O + ala-L-Thr-L <-> L-Alanine + L-Threonine in the cytosol. methionyl aminopeptidase, encoded by (CURI_RS11215 and CURI_RS03850) or CURI_RS08825 or CURI_RS03995.
- H2O + Ala-Gln <-> L-Alanine + L-Glutamine in the cytosol. aminopeptidase (EC 3.4.13.18), encoded by (CURI_RS11215 and CURI_RS03850) or CURI_RS08825 or CURI_RS03995.
- H2O + ala-L-asp-L <-> L-Alanine + L-Aspartate in the cytosol. aminopeptidase (EC 3.4.13.18), encoded by (CURI_RS11215 and CURI_RS03850) or CURI_RS08825 or CURI_RS03995.
- H2O + Ala-His <-> L-Alanine + L-Histidine in the cytosol. aminopeptidase (EC 3.4.13.18), encoded by (CURI_RS11215 and CURI_RS03850) or CURI_RS08825 or CURI_RS03995.
- H2O + H+ + met-L-ala-L <-> L-Alanine + L-Methionine in the cytosol. methionyl aminopeptidase, encoded by (CURI_RS11215 and CURI_RS03850) or CURI_RS08825 or CURI_RS03995.
- H2O + Gly-Met <-> Glycine + L-Methionine in the cytosol. aminopeptidase (EC 3.4.13.18), encoded by (CURI_RS11215 and CURI_RS03850) or CURI_RS08825 or CURI_RS03995.
- H2O + Gly-Leu <-> Glycine + L-Leucine in the cytosol. Gly-Leu aminopeptidase (EC 3.4.11.2), encoded by (CURI_RS11215 and CURI_RS03850) or CURI_RS08825 or CURI_RS03995.
- H2O + gly-asn-L <-> Glycine + L-Asparagine in the cytosol. methionyl aminopeptidase, encoded by (CURI_RS11215 and CURI_RS03850) or CURI_RS08825 or CURI_RS03995.
- Malonyl-acyl-carrierprotein- + 4-methyl-pentanoyl-ACP -> CO2 + ACP + 6-methyl-3-oxo-heptanoyl-ACP in the cytosol. 4-methyl-pentanoyl-ACP:malonyl-[acyl-carrier-protein] C-acyltransferase (decarboxylating) (EC 2.3.1.0), encoded by CURI_RS08185 and CURI_RS08160.
- NADPH + H+ + 6-methyl-3-oxo-heptanoyl-ACP <-> NADP + 6-methyl-3-hydroxy-heptanoyl-ACP in the cytosol. 6-methyl-3-oxo-heptanoyl-ACP:NADP+ oxidoreductase (EC 1.1.1.0), encoded by CURI_RS11725 and CURI_RS05690 and CURI_RS09495 and CURI_RS10055 and CURI_RS05025 and CURI_RS08170.
- NAD + TTP <-> NADP + H+ + dTDP in the cytosol. NAD kinase (dTTP) (EC 2.7.1.23), encoded by CURI_RS04880.
- 24 UDP-N-acetylglucosamine + Palmitoyllipoteichoic acid (n=24), linked, unsubstituted <-> 24 UDP + Palmitoyllipoteichoic acid (n=24), linked, N-acetyl-D-glucosamine in the cytosol. palmitoyl-lipoteichoic acid synthesis (n=24), linked, N-acetylglucosamine substituted (EC 2.7.8.-), encoded by CURI_RS00970 and CURI_RS07045.
- H2O + gly-pro-L -> Glycine + L-Proline in the cytosol. methionyl aminopeptidase, encoded by (CURI_RS11215 and CURI_RS03850) or CURI_RS08825 or CURI_RS03995.
- Malonyl-acyl-carrierprotein- + 6-methyl-heptanoyl-ACP -> CO2 + ACP + 8-methyl-3-oxo-nonanoyl-ACP in the cytosol. 6-methyl-heptanoyl-ACP:malonyl-[acyl-carrier-protein] C-acyltransferase (decarboxylating) (EC 2.3.1.0), encoded by CURI_RS08185 and CURI_RS08160.
- NADPH + H+ + 8-methyl-3-oxo-nonanoyl-ACP <-> NADP + 8-methyl-3-hydroxy-nonanoyl-ACP in the cytosol. 8-methyl-3-oxo-nonanoyl-ACP:NADP+ oxidoreductase (EC 1.1.1.0), encoded by CURI_RS11725 and CURI_RS05690 and CURI_RS09495 and CURI_RS05025 and CURI_RS10055 and CURI_RS08170.
- 24 UDP-N-acetylglucosamine + Anteisopentadecanoyllipoteichoic acid (n=24), linked, unsubstituted <-> 24 UDP + Anteisopentadecanoyllipoteichoic acid (n=24), linked, N-acetyl-D-glucosamine in the cytosol. anteisopentadecanoyl-lipoteichoic acid synthesis (n=24), linked, N-acetylglucosamine substituted (EC 2.7.8.-), encoded by CURI_RS00970 and CURI_RS07045.
- ATP + H2CO3 + AIR -> ADP + Phosphate + H+ + 5'-Phosphoribosyl-4-carboxy-5-aminoimidazole in the cytosol. NCAIR synthetase and NCAIR mutase, encoded by CURI_RS02765.
- H2O + AIR <-> 0.5 O2 + Phosphate + H+ + Glycolaldehyde + Toxopyrimidine in the cytosol. 4-amino-5-hydroxymethyl-2-methylpyrimidine synthetase, encoded by CURI_RS02775.
- Acetyl-CoA + Carboxybiotin-carboxyl-carrier protein -> Malonyl-CoA + Holo-[carboxylase] in the cytosol. Acetyl-CoA:carbon-dioxide ligase (ADP-forming) (EC 6.4.1.2), encoded by CURI_RS11980 and CURI_RS11975. KEGG R04386.
- H+ + dATP + GMP <-> GDP + dADP in the cytosol. guanylate kinase (GMP:dATP), encoded by CURI_RS07285 and CURI_RS08450.
- -> RNA transcription in the cytosol. RNA transcription, encoded by CURI_RS09020 and CURI_RS08155 and CURI_RS14800 and CURI_RS11360 and CURI_RS04140 and CURI_RS14175 and CURI_RS14170 and CURI_RS11365 and CURI_RS07795 and CURI_RS11180 and CURI_RS08110.
- H2O + NAD + Aminoacetaldehyde -> NADH + Glycine + 2 H+ in the cytosol. aldehyde dehydrogenase (aminoacetaldehyde, NAD), encoded by CURI_RS13745.
- H2O + Ala-Leu -> L-Alanine + L-Leucine in the cytosol. aminopeptidase (EC 3.4.13.18), encoded by (CURI_RS11215 and CURI_RS03850) or CURI_RS08825 or CURI_RS03995.
- -> Protein biosynthesis in the cytosol. Protein biosynthesis, encoded by CURI_RS11845 and CURI_RS10645 and CURI_RS14295 and CURI_RS11280 and CURI_RS11300 and CURI_RS12030 and CURI_RS11255 and CURI_RS11190 and CURI_RS11305 and CURI_RS00905 and CURI_RS14000 and CURI_RS11310 and CURI_RS11400 and CURI_RS14805 and CURI_RS11380 and CURI_RS04120 and CURI_RS08425 and CURI_RS08370 and CURI_RS11450 and CURI_RS11195 and CURI_RS11200 and CURI_RS06725 and CURI_RS11245 and CURI_RS11250 and CURI_RS11350 and CURI_RS00155 and CURI_RS11285 and CURI_RS04155 and CURI_RS08125 and CURI_RS03100 and CURI_RS11370 and CURI_RS11375 and CURI_RS11230 and CURI_RS09195 and CURI_RS11800 and CURI_RS04325 and CURI_RS04355 and CURI_RS03060 and CURI_RS01570 and CURI_RS11325 and CURI_RS04350 and CURI_RS11295 and CURI_RS11260 and CURI_RS11265 and CURI_RS11275 and CURI_RS11345 and CURI_RS08660 and CURI_RS08200 and CURI_RS08105 and CURI_RS11270 and CURI_RS11240 and CURI_RS11320 and CURI_RS09935 and CURI_RS11330 and CURI_RS09110 and CURI_RS11150 and CURI_RS11315 and CURI_RS11235 and CURI_RS01875 and CURI_RS11145 and CURI_RS00595 and CURI_RS08655 and CURI_RS07760 and CURI_RS11290 and CURI_RS04390 and CURI_RS14285 and CURI_RS11185 and CURI_RS11175 and CURI_RS01565 and CURI_RS07860 and CURI_RS06645 and CURI_RS04330.
- Malonyl-acyl-carrierprotein- + 12-methyl-tridecanoyl-ACP -> CO2 + ACP + 14-methyl-3-oxo-pentadecanoyl-ACP in the cytosol. 12-methyl-tridecanoyl-ACP:malonyl-[acyl-carrier-protein] C-acyltransferase (decarboxylating) (EC 2.3.1.0), encoded by CURI_RS08185 and CURI_RS08160.
- NADPH + H+ + 14-methyl-3-oxo-pentadecanoyl-ACP <-> NADP + 14-methyl-3-hydroxy-pentadecanoyl-ACP in the cytosol. 14-methyl-3-oxo-pentadecanoyl-ACP:NADP+ oxidoreductase (EC 1.1.1.0), encoded by CURI_RS11725 and CURI_RS05690 and CURI_RS09495 and CURI_RS10055 and CURI_RS05025 and CURI_RS08170.
- ALCTT <-> 2-Oxo-3-hydroxyisovalerate in the cytosol. 2-Acetolactate methylmutase (EC 5.4.99.3), encoded by CURI_RS06240. KEGG R03052.
- hexadecanoyl-acp + Malonyl-acyl-carrierprotein- -> CO2 + ACP + 3-Oxooctodecanoyl-ACP in the cytosol. 3-Oxooctodecanoyl-ACP:malonyl-[acyl-carrier-protein] C-acyltransferase (decarboxylating) (EC 2.3.1.0), encoded by CURI_RS08185 and CURI_RS08160.
- NADPH + H+ + 3-Oxooctodecanoyl-ACP <-> NADP + 3-Hydroxyoctodecanoyl-ACP in the cytosol. 3-Hydroxyoctodecanoyl-ACP:NADP+ oxidoreductase (EC 1.1.1.0), encoded by CURI_RS11725 and CURI_RS05690 and CURI_RS09495 and CURI_RS05025 and CURI_RS10055 and CURI_RS08170.
- 24 UDP-N-acetylglucosamine + Isopentadecanoyllipoteichoic acid (n=24), linked, unsubstituted <-> 24 UDP + Isopentadecanoyllipoteichoic acid (n=24), linked, N-acetyl-D-glucosamine in the cytosol. isopentadecanoyl-lipoteichoic acid synthesis (n=24), linked, N-acetylglucosamine substituted (EC 2.7.8.-), encoded by CURI_RS00970 and CURI_RS07045.
- H2O + 5-Hydroxyisourate -> CO2 + H+ + (R)-Allantoin in the cytosol. rxn04132, no gene assigned. KEGG R06063.
- D-mannose-6-phosphate <-> D-fructose-6-phosphate in the cytosol. D-mannose-6-phosphate aldose-ketose-isomerase (EC 5.3.1.8), encoded by CURI_RS05605 and CURI_RS03905. KEGG R00772.
- D-glucose-6-phosphate <-> D-fructose-6-phosphate in the cytosol. D-glucose-6-phosphate aldose-ketose-isomerase (EC 5.3.1.9), encoded by CURI_RS02995. KEGG R00771.
- H2O + trdox + Peptide-L-methionine <-> trdrd + Peptide-L-methionine (R)-S-oxide in the cytosol. peptide-methionine:thioredoxin-disulfide S-oxidoreductase (EC 1.8.4.12), encoded by CURI_RS13350. KEGG R07607.
- H2O + Glycerone-phosphate -> Phosphate + Glycerone in the cytosol. Glycerone phosphate phosphohydrolase (alkaline optimum) (EC 3.1.3.1, 3.1.3.2), encoded by CURI_RS10450 and CURI_RS01080. KEGG R01010.
- H+ + Glycerol-3-phosphate + Palmitoyl-CoA -> CoA + 1-hexadecanoyl-sn-glycerol 3-phosphate in the cytosol. glycerol-3-phosphate: acyl-coa acyltransferase (16:0) (EC 2.3.1.15), encoded by CURI_RS08585 and CURI_RS08190.
- Palmitoyl-CoA + 1-hexadecanoyl-sn-glycerol 3-phosphate -> CoA + 1,2-dihexadecanoyl-sn-glycerol 3-phosphate in the cytosol. palmitoyl-1-acylglycerol-3-phosphate O-acyltransferase (EC 2.3.1.51), encoded by CURI_RS07220 and CURI_RS13275.
- NAD + Dihydrolipoamide <-> NADH + H+ + Lipoamide in the cytosol. Dihydrolipoamide:NAD+ oxidoreductase (EC 1.8.1.4), encoded by CURI_RS04950. KEGG R01698.
- 24 UDP-N-acetylglucosamine + Isohexadecanoyllipoteichoic acid (n=24), linked, unsubstituted <-> 24 UDP + Isohexadecanoyllipoteichoic acid (n=24), linked, N-acetyl-D-glucosamine in the cytosol. isohexadecanoyl-lipoteichoic acid synthesis (n=24), linked, N-acetylglucosamine substituted (EC 2.7.8.-), encoded by CURI_RS00970 and CURI_RS07045.
- Phosphate + Glycogen <-> Glucose-1-phosphate + glycogen(n-1) in the cytosol. 1,4-alpha-glucan-branching enzyme, encoded by CURI_RS03025.
- H2O + 5-Hydroxyisourate -> CO2 + H+ + Allantoin in the cytosol. rxn04133, no gene assigned. KEGG R06064.
- H2O + Allantoin <-> Allantoate in the cytosol. Allantoin amidohydrolase (EC 3.5.2.5), encoded by CURI_RS14570 and CURI_RS02120. KEGG R02424.
- Malonyl-acyl-carrierprotein- + 8-methyl-nonanoyl-ACP -> CO2 + ACP + 10-methyl-3-oxo-undecanoyl-ACP in the cytosol. 8-methyl-nonanoyl-ACP:malonyl-[acyl-carrier-protein] C-acyltransferase (decarboxylating) (EC 2.3.1.0), encoded by CURI_RS08185 and CURI_RS08160.
- NADPH + H+ + 10-methyl-3-oxo-undecanoyl-ACP <-> NADP + 10-methyl-3-hydroxy-undecanoyl-ACP in the cytosol. 10-methyl-3-oxo-undecanoyl-ACP:NADP+ oxidoreductase (EC 1.1.1.0), encoded by CURI_RS11725 and CURI_RS05690 and CURI_RS09495 and CURI_RS05025 and CURI_RS10055 and CURI_RS08170.
- 24 UDP-N-acetylglucosamine + Myristoyllipoteichoic acid (n=24), linked, unsubstituted <-> 24 UDP + Myristoyllipoteichoic acid (n=24), linked, N-acetyl-D-glucosamine in the cytosol. myristoyl-lipoteichoic acid synthesis (n=24), linked, N-acetylglucosamine substituted (EC 2.7.8.-), encoded by CURI_RS00970 and CURI_RS07045.
- H2O + Cystathionine -> NH3 + Pyruvate + Homocysteine in the cytosol. Cystathionine L-homocysteine-lyase (deaminating) (EC 4.4.1.8), encoded by CURI_RS05920. KEGG R01285.
- CO2 + Acetyl-CoA + H+ + Reducedferredoxin <-> CoA + Pyruvate + Oxidizedferredoxin in the cytosol. pyruvate ferredoxin oxidoreductase (EC 1.2.7.1), encoded by CURI_RS10185 and CURI_RS10675.
- TPP + ALCTT <-> Pyruvate + 2-Hydroxyethyl-ThPP in the cytosol. 2-Acetolactate pyruvate-lyase (carboxylating) (EC 2.2.1.6), encoded by CURI_RS06250 and CURI_RS06150 and CURI_RS06155. KEGG R03050.
- 2-Oxobutyrate + 2-Hydroxyethyl-ThPP <-> TPP + 2-Aceto-2-hydroxybutanoate in the cytosol. (S)-2-Aceto-2-hydroxybutanoate pyruvate-lyase (carboxylating) (EC 2.2.1.6), encoded by CURI_RS06250 and CURI_RS06150 and CURI_RS06155. KEGG R04673.
- 3 H2O + H2S + 3 Oxidizedferredoxin <-> 6 H+ + Sulfite + 3 Reducedferredoxin in the cytosol. sulphite reductase (EC 1.8.7.1), encoded by CURI_RS12630.
- 24 UDP-N-acetylglucosamine + Isotetradecanoyllipoteichoic acid (n=24), linked, unsubstituted <-> 24 UDP + Isotetradecanoyllipoteichoic acid (n=24), linked, N-acetyl-D-glucosamine in the cytosol. isotetradecanoyl-lipoteichoic acid synthesis (n=24), linked, N-acetylglucosamine substituted (EC 2.7.8.-), encoded by CURI_RS00970 and CURI_RS07045.
- Malonyl-acyl-carrierprotein- + 10-methyl-undecanoyl-ACP -> CO2 + ACP + 12-methyl-3-oxo-tridecanoyl-ACP in the cytosol. 10-methyl-undecanoyl-ACP:malonyl-[acyl-carrier-protein] C-acyltransferase (decarboxylating) (EC 2.3.1.0), encoded by CURI_RS08185 and CURI_RS08160.
- NADPH + H+ + 12-methyl-3-oxo-tridecanoyl-ACP <-> NADP + 12-methyl-3-hydroxy-tridecanoyl-ACP in the cytosol. 12-methyl-3-oxo-tridecanoyl-ACP:NADP+ oxidoreductase (EC 1.1.1.0), encoded by CURI_RS11725 and CURI_RS05690 and CURI_RS09495 and CURI_RS10055 and CURI_RS05025 and CURI_RS08170.
- H2O + 30 UDP-glucose + 30 UDP-N-acetyl-D-galactosamine -> 30 UDP + 30 H+ + 30 UMP + tcam in the cytosol. TECA4S, no gene assigned.
- H+ + 5-Methylthioadenosine + L-Homoserine -> H2O + S-Adenosyl-L-methionine in the cytosol. S-Adenosyl-L-methionine hydrolase (EC 3.3.1.2), no gene assigned. KEGG R00175.
- NAD + 4-Hydroxy-benzylalcohol -> NADH + H+ + p-Hydroxybenzaldehyde in the cytosol. 4-hydroxy-benzyl-alcohol dehydrogenase, no gene assigned.
- Isopentenyldiphosphate + all-trans-Heptaprenyl diphosphate -> PPi + H+ + Farnesylfarnesylgeraniol in the cytosol. rxn12008 (EC 2.5.1.-), no gene assigned. KEGG R05611.
- Acetate + Oxaloacetate -> Citrate in the cytosol. citrate oxaloacetate-lyase (forming acetate from the pro-S carboxymethyl group of citrate) (EC 4.1.3.6), no gene assigned. KEGG R00362.
- Citrate <-> Isocitrate in the cytosol. citrate hydroxymutase (EC 4.2.1.3), encoded by CURI_RS05995. KEGG R01324.
- O2 + 2-Octaprenyl-6-methoxyphenol -> H2O + 2-Octaprenyl-6-methoxy-1,4-benzoquinone in the cytosol. 2-octaprenyl-6-methoxyphenol hydroxylase, no gene assigned.
- UDP-glucose + 1,2-Diisoheptadecanoyl-sn-glycerol -> UDP + Monoglucosyl-1,2 diisoheptadecanoylglycerol in the cytosol. isoheptadecanoyl-UDP-glucosyltransferase (monoglucosyl), no gene assigned.
- UDP-glucose + Monoglucosyl-1,2 diisoheptadecanoylglycerol -> UDP + Diglucosyl-1,2 diisoheptadecanoylglycerol in the cytosol. isoheptadecanoyl-UDP-glucosyltransferase (diglucosyl), no gene assigned.
- 24 CDPglycerol + Diglucosyl-1,2 diisoheptadecanoylglycerol -> 24 CMP + 24 H+ + Isoheptadecanoyllipoteichoic acid (n=24), linked, unsubstituted in the cytosol. isoheptadecanoyl-lipoteichoic acid synthesis (n=24), linked, unsubstituted (EC 2.7.8.12), no gene assigned.
- 24 UDP-N-acetylglucosamine + Isoheptadecanoyllipoteichoic acid (n=24), linked, unsubstituted <-> 24 UDP + Isoheptadecanoyllipoteichoic acid (n=24), linked, N-acetyl-D-glucosamine in the cytosol. isoheptadecanoyl-lipoteichoic acid synthesis (n=24), linked, N-acetylglucosamine substituted (EC 2.7.8.-), encoded by CURI_RS00970 and CURI_RS07045.
- 24 ATP + 24 D-Alanine + Isoheptadecanoyllipoteichoic acid (n=24), linked, unsubstituted -> 24 PPi + 24 AMP + 48 H+ + Isoheptadecanoyllipoteichoic acid (n=24), linked, D-alanine substituted in the cytosol. isoheptadecanoyl-lipoteichoic acid synthesis (n=24), unlinked, D-alanine substituted, no gene assigned.
- 24 UDP-glucose + Isoheptadecanoyllipoteichoic acid (n=24), linked, unsubstituted -> 24 UDP + Isoheptadecanoyllipoteichoic acid (n=24), linked, glucose substituted in the cytosol. isoheptadecanoyl-lipoteichoic acid synthesis (n=24), linked, glucose substituted (EC 2.4.1.52), no gene assigned.
- O2 + 2 2-Octaprenylphenol -> 2 2-Octaprenyl-6-hydroxyphenol in the cytosol. 2-octaprenylphenol hydroxylase, no gene assigned.
- 45 CDPglycerol + N-Acetyl-beta-D-mannosaminyl-1,4-N-acetyl-D- glucosaminyldiphosphoundecaprenol -> 45 CMP + 45 H+ + Prenol-45n teichoic acid in the cytosol. CDP-glycerol:poly(glycerophosphate) glycerophosphotransferase (EC 2.7.8.12), no gene assigned.
- 45 ATP + 45 D-Alanine + Prenol-45n teichoic acid -> 45 PPi + 45 AMP + 90 H+ + Prenol-45n teichoic acid-alanine substituted in the cytosol. D-alanine-poly(phosphoribitol) ligase (EC 6.1.1.13), no gene assigned.
- 45 UDP-glucose + Prenol-45n teichoic acid -> 45 UDP + Prenol-45n teichoic acid-glucose substituted in the cytosol. Poly(glycerol-phosphate) alpha-glucosyltransferase (EC 2.4.1.52), no gene assigned.
- 2-Oxoglutarate + H+ + Isochorismate -> CO2 + Pyruvate + SHCHC in the cytosol. menaquinone biosynthesis protein-related (EC 2.5.1.64, 4.1.1.71, 4.1.3.-), no gene assigned.
- UDP-glucose + 1,2-Diacyl-sn-glycerol dioctadecanoyl -> UDP + Monoglucosyl-1,2 distearoylglycerol in the cytosol. stearoyl-UDP-glucosyltransferase (monoglucosyl), no gene assigned.
- UDP-glucose + Monoglucosyl-1,2 distearoylglycerol -> UDP + Diglucosyl-1,2 distearoylglycerol in the cytosol. stearoyl-UDP-glucosyltransferase (diglucosyl), no gene assigned.
- 24 CDPglycerol + Diglucosyl-1,2 distearoylglycerol -> 24 CMP + 24 H+ + Stearoyllipoteichoic acid (n=24), linked, unsubstituted in the cytosol. stearoyl-lipoteichoic acid synthesis (n=24), linked, unsubstituted (EC 2.7.8.12), no gene assigned.
- 24 UDP-N-acetylglucosamine + Stearoyllipoteichoic acid (n=24), linked, unsubstituted <-> 24 UDP + Stearoyllipoteichoic acid (n=24), linked, N-acetyl-D-glucosamine in the cytosol. stearoyl-lipoteichoic acid synthesis (n=24), linked, N-acetylglucosamine substituted (EC 2.7.8.-), encoded by CURI_RS00970 and CURI_RS07045.
- 24 ATP + 24 D-Alanine + Stearoyllipoteichoic acid (n=24), linked, unsubstituted -> 24 PPi + 24 AMP + 48 H+ + Stearoyllipoteichoic acid (n=24), linked, D-alanine substituted in the cytosol. stearoyl-lipoteichoic acid synthesis (n=24), unlinked, D-alanine substituted, no gene assigned.
- 24 UDP-glucose + Stearoyllipoteichoic acid (n=24), linked, unsubstituted -> 24 UDP + Stearoyllipoteichoic acid (n=24), linked, glucose substituted in the cytosol. stearoyl-lipoteichoic acid synthesis (n=24), linked, glucose substituted (EC 2.4.1.52), no gene assigned.
- H2O + Adenosine 3-5-bisphosphate -> Phosphate + AMP in the cytosol. Adenosine 3',5'-bisphosphate 3'-phosphohydrolase (EC 3.1.3.7), no gene assigned. KEGG R00188.
- UDP-glucose + 1,2-Dianteisoheptadecanoyl-sn-glycerol -> UDP + Monoglucosyl-1,2 dianteisoheptadecanoylglycerol in the cytosol. anteisoheptadecanoyl-UDP-glucosyltransferase (monoglucosyl), no gene assigned.
- UDP-glucose + Monoglucosyl-1,2 dianteisoheptadecanoylglycerol -> UDP + Diglucosyl-1,2 dianteisoheptadecanoylglycerol in the cytosol. anteisoheptadecanoyl-UDP-glucosyltransferase (diglucosyl), no gene assigned.
- 24 CDPglycerol + Diglucosyl-1,2 dianteisoheptadecanoylglycerol -> 24 CMP + 24 H+ + Anteisoheptadecanoyllipoteichoic acid (n=24), linked, unsubstituted in the cytosol. anteisoheptadecanoyl-lipoteichoic acid synthesis (n=24), linked, unsubstituted (EC 2.7.8.12), no gene assigned.
- 24 UDP-N-acetylglucosamine + Anteisoheptadecanoyllipoteichoic acid (n=24), linked, unsubstituted <-> 24 UDP + Anteisoheptadecanoyllipoteichoic acid (n=24), linked, N-acetyl-D-glucosamine in the cytosol. anteisoheptadecanoyl-lipoteichoic acid synthesis (n=24), linked, N-acetylglucosamine substituted (EC 2.7.8.-), encoded by CURI_RS00970 and CURI_RS07045.
- 24 UDP-glucose + Anteisoheptadecanoyllipoteichoic acid (n=24), linked, unsubstituted -> 24 UDP + Anteisoheptadecanoyllipoteichoic acid (n=24), linked, glucose substituted in the cytosol. anteisoheptadecanoyl-lipoteichoic acid synthesis (n=24), linked, glucose substituted (EC 2.4.1.52), no gene assigned.
- 24 ATP + 24 D-Alanine + Anteisoheptadecanoyllipoteichoic acid (n=24), linked, unsubstituted -> 24 PPi + 24 AMP + 48 H+ + Anteisoheptadecanoyllipoteichoic acid (n=24), linked, D-alanine substituted in the cytosol. anteisoheptadecanoyl-lipoteichoic acid synthesis (n=24), unlinked, D-alanine substituted, no gene assigned.